A KEGG organism pathway
Organism: Imperialibacter roseus (Prokaryotes > Bacteria > Bacteroidota > Imperialibacter)
Projected from a reference pathway through KEGG orthologs, so not all of it need apply to this organism.
Only part of this genome's gene assignments is listed here. (part 3 of 5)

## Reaction sequence 34
9) L-Homocysteine <=> L-Methionine. 5-Methyltetrahydrofolate + L-Homocysteine <=> Tetrahydrofolate + L-Methionine (R00946, EC 2.1.1.13). Catalysed by 5-methyltetrahydrofolate--homocysteine methyltransferase: metH (RT717_03555).

## Reaction sequence 35 (genes listed for only part of it)
1) D-Glyceraldehyde 3-phosphate + Pyruvate <=> 1-Deoxy-D-xylulose 5-phosphate. Pyruvate + D-Glyceraldehyde 3-phosphate <=> 1-Deoxy-D-xylulose 5-phosphate + CO2 (R05636, EC 2.2.1.7). Catalysed by 1-deoxy-D-xylulose-5-phosphate synthase: dxs (RT717_22235).
2) 1-Deoxy-D-xylulose 5-phosphate <=> 2-C-Methyl-D-erythritol 4-phosphate. Reaction R05688.
3) 2-C-Methyl-D-erythritol 4-phosphate <=> 4-(Cytidine 5'-diphospho)-2-C-methyl-D-erythritol. 2-C-Methyl-D-erythritol 4-phosphate + CTP <=> 4-(Cytidine 5'-diphospho)-2-C-methyl-D-erythritol + Diphosphate (R05633, EC 2.7.7.60). Catalysed by 2-C-methyl-D-erythritol 4-phosphate cytidylyltransferase: RT717_27575.
4) 4-(Cytidine 5'-diphospho)-2-C-methyl-D-erythritol <=> 2-Phospho-4-(cytidine 5'-diphospho)-2-C-methyl-D-erythritol. 4-(Cytidine 5'-diphospho)-2-C-methyl-D-erythritol + ATP <=> 2-Phospho-4-(cytidine 5'-diphospho)-2-C-methyl-D-erythritol + ADP (R05634, EC 2.7.1.148). Catalysed by 4-diphosphocytidyl-2-C-methyl-D-erythritol kinase: ispE (RT717_14345).
5) 2-Phospho-4-(cytidine 5'-diphospho)-2-C-methyl-D-erythritol <=> 2-C-Methyl-D-erythritol 2,4-cyclodiphosphate. 2-Phospho-4-(cytidine 5'-diphospho)-2-C-methyl-D-erythritol <=> 2-C-Methyl-D-erythritol 2,4-cyclodiphosphate + CMP (R05637, EC 4.6.1.12). Catalysed by 2-C-methyl-D-erythritol 2,4-cyclodiphosphate synthase: ispF (RT717_26400).
6) 2-C-Methyl-D-erythritol 2,4-cyclodiphosphate <=> 1-Hydroxy-2-methyl-2-butenyl 4-diphosphate. 2-C-Methyl-D-erythritol 2,4-cyclodiphosphate + 2 Reduced ferredoxin <=> 1-Hydroxy-2-methyl-2-butenyl 4-diphosphate + H2O + 2 Oxidized ferredoxin (R08689, EC 1.17.7.1). Catalysed by (E)-4-hydroxy-3-methylbut-2-enyl-diphosphate synthase: ispG (RT717_13245). Alternatively: 1-Hydroxy-2-methyl-2-butenyl 4-diphosphate + H2O + Oxidized flavodoxin <=> 2-C-Methyl-D-erythritol 2,4-cyclodiphosphate + Reduced flavodoxin (R10859, EC 1.17.7.3). Catalysed by (E)-4-hydroxy-3-methylbut-2-enyl-diphosphate synthase: ispG.
7) 1-Hydroxy-2-methyl-2-butenyl 4-diphosphate <=> Isopentenyl diphosphate. Reaction R05884.
8) Isopentenyl diphosphate <=> Dimethylallyl diphosphate. Reaction R01123.

## Reaction sequence 36 (genes listed for only part of it)
1) L-Glutamate <=> N-Acetyl-L-glutamate. Reaction R00259 (argJ), as in step 1 of reaction sequence 9.
2) N-Acetyl-L-glutamate <=> N-Acetyl-L-glutamate 5-phosphate. Reaction R02649 (argB), as in step 2 of reaction sequence 9.
3) N-Acetyl-L-glutamate 5-phosphate <=> N-Acetyl-L-glutamate 5-semialdehyde. Reaction R03443 (argC), as in step 3 of reaction sequence 9.
4) N-Acetyl-L-glutamate 5-semialdehyde <=> N-Acetylornithine. Reaction R02283 (RT717_01930), as in step 4 of reaction sequence 9.
5) N-Acetylornithine + Carbamoyl phosphate <=> N-Acetyl-L-citrulline. Reaction R07245.
6) N-Acetyl-L-citrulline <=> L-Citrulline. Reaction R09107.
7) L-Citrulline + L-Aspartate <=> N-(L-Arginino)succinate. ATP + L-Citrulline + L-Aspartate <=> AMP + Diphosphate + N-(L-Arginino)succinate (R01954, EC 6.3.4.5). Catalysed by argininosuccinate synthase: argG (RT717_03415).
8) N-(L-Arginino)succinate <=> L-Arginine + Fumarate. N-(L-Arginino)succinate <=> Fumarate + L-Arginine (R01086, EC 4.3.2.1). Catalysed by argininosuccinate lyase: argH (RT717_03455).

## Reaction sequence 37 (genes listed for only part of it)
1) L-Glutamine <=> Carbamoyl phosphate. 2 ATP + L-Glutamine + HCO3- + H2O <=> 2 ADP + Orthophosphate + L-Glutamate + Carbamoyl phosphate (R00575, EC 6.3.5.5). Catalysed by carbamoyl-phosphate synthase large subunit: carB (RT717_27150); carbamoyl-phosphate synthase small subunit: carA (RT717_18970).
2) Carbamoyl phosphate <=> N-Carbamoyl-L-aspartate. Reaction R01397.
3) N-Carbamoyl-L-aspartate <=> (S)-Dihydroorotate. (S)-Dihydroorotate + H2O <=> N-Carbamoyl-L-aspartate (R01993, EC 3.5.2.3). Catalysed by dihydroorotase: RT717_12420, RT717_24445.
4) (S)-Dihydroorotate <=> Orotate. (S)-Dihydroorotate + Fumarate <=> Orotate + Succinate (R01867, EC 1.3.98.1). Catalysed by dihydroorotate dehydrogenase (fumarate): RT717_10085.
5) Orotate + 5-Phospho-alpha-D-ribose 1-diphosphate <=> Orotidine 5'-phosphate. Orotidine 5'-phosphate + Diphosphate <=> Orotate + 5-Phospho-alpha-D-ribose 1-diphosphate (R01870, EC 2.4.2.10). Catalysed by orotate phosphoribosyltransferase: pyrE (RT717_14775).
6) Orotidine 5'-phosphate <=> UMP. Orotidine 5'-phosphate <=> UMP + CO2 (R00965, EC 4.1.1.23). Catalysed by orotidine-5'-phosphate decarboxylase: pyrF (RT717_03105).

## Reaction sequence 38 (genes listed for only part of it)
1) GTP <=> Formamidopyrimidine nucleoside triphosphate. GTP + H2O <=> Formamidopyrimidine nucleoside triphosphate (R00428, EC 3.5.4.16). Catalysed by GTP cyclohydrolase IA: folE (RT717_13730).
2) Formamidopyrimidine nucleoside triphosphate <=> 2,5-Diaminopyrimidine nucleoside triphosphate. Formamidopyrimidine nucleoside triphosphate + H2O <=> 2,5-Diaminopyrimidine nucleoside triphosphate + Formate (R05046, EC 3.5.4.16). Catalysed by GTP cyclohydrolase IA: folE.
3) 2,5-Diaminopyrimidine nucleoside triphosphate <=> 2,5-Diamino-6-(5'-triphosphoryl-3',4'-trihydroxy-2'-oxopentyl)-amino-4-oxopyrimidine (R05048, EC 3.5.4.16). Catalysed by GTP cyclohydrolase IA: folE.
4) 2,5-Diamino-6-(5'-triphosphoryl-3',4'-trihydroxy-2'-oxopentyl)-amino-4-oxopyrimidine <=> 7,8-Dihydroneopterin 3'-triphosphate. 7,8-Dihydroneopterin 3'-triphosphate + H2O <=> 2,5-Diamino-6-(5'-triphosphoryl-3',4'-trihydroxy-2'-oxopentyl)-amino-4-oxopyrimidine (R04639, EC 3.5.4.16). Catalysed by GTP cyclohydrolase IA: folE.
5) 7,8-Dihydroneopterin 3'-triphosphate <=> 6-Pyruvoyltetrahydropterin. 7,8-Dihydroneopterin 3'-triphosphate <=> 6-Pyruvoyltetrahydropterin + Triphosphate (R04286, EC 4.2.3.12). Catalysed by 6-pyruvoyltetrahydropterin/6-carboxytetrahydropterin synthase: RT717_13725, RT717_20350.
6) 6-Pyruvoyltetrahydropterin <=> Tetrahydrobiopterin. Reaction R08208.

## Reaction sequence 39 (genes listed for only part of it)
1) L-Tryptophan <=> L-Formylkynurenine. L-Tryptophan + Oxygen <=> L-Formylkynurenine (R00678, EC 1.13.11.11). Catalysed by tryptophan 2,3-dioxygenase: RT717_08445.
2) L-Formylkynurenine <=> L-Kynurenine. Reaction R01959.
3) L-Kynurenine <=> 3-Hydroxy-L-kynurenine. Reaction R01960.
4) 3-Hydroxy-L-kynurenine <=> 3-Hydroxyanthranilate. 3-Hydroxy-L-kynurenine + H2O <=> 3-Hydroxyanthranilate + L-Alanine (R02668, EC 3.7.1.3). Catalysed by kynureninase: kynU (RT717_22280).
5) 3-Hydroxyanthranilate <=> 2-Amino-3-carboxymuconate semialdehyde. Reaction R02665.
6) 2-Amino-3-carboxymuconate semialdehyde <=> Quinolinate. Quinolinate + H2O <=> 2-Amino-3-carboxymuconate semialdehyde (R04293). Non-enzymatic.
7) Quinolinate <=> Nicotinate D-ribonucleotide. Nicotinate D-ribonucleotide + Diphosphate + CO2 <=> Quinolinate + 5-Phospho-alpha-D-ribose 1-diphosphate (R03348, EC 2.4.2.19). Catalysed by nicotinate-nucleotide pyrophosphorylase (carboxylating): nadC (RT717_22565).
8) Nicotinate D-ribonucleotide <=> Deamino-NAD+. ATP + Nicotinate D-ribonucleotide <=> Diphosphate + Deamino-NAD+ (R03005, EC 2.7.7.18). Catalysed by nicotinate-nucleotide adenylyltransferase: nadD (RT717_19230).
9) Deamino-NAD+ <=> NAD+. ATP + Deamino-NAD+ + L-Glutamine + H2O <=> AMP + Diphosphate + NAD+ + L-Glutamate (R00257, EC 6.3.5.1). Catalysed by NAD+ synthase (glutamine-hydrolysing): nadE (RT717_02935).

## Reaction sequence 40 (genes listed for only part of it)
1) ADP <=> dADP. Reaction R02017.
2) dADP <=> dATP. ATP + dADP <=> ADP + dATP (R01137, EC 2.7.4.6). Catalysed by nucleoside-diphosphate kinase: ndk.
3) New starting compound: GDP <=> dGDP. Reaction R02019.
4) dGDP <=> dGTP. ATP + dGDP <=> ADP + dGTP (R01857, EC 2.7.4.6). Catalysed by nucleoside-diphosphate kinase: ndk.
5) New starting compound: CDP <=> dCDP. Reaction R02024.
6) dCDP <=> dCTP. ATP + dCDP <=> ADP + dCTP (R02326, EC 2.7.4.6). Catalysed by nucleoside-diphosphate kinase: ndk.
7) New starting compound: UDP <=> dUDP. Reaction R02018.
8) dUDP <=> dUTP. ATP + dUDP <=> ADP + dUTP (R02331, EC 2.7.4.6). Catalysed by nucleoside-diphosphate kinase: ndk.

## Reaction sequence 41 (genes listed for only part of it)
1) UDP <=> dUDP. Reaction R02018.
2) dUDP <=> dUTP. Reaction R02331 (ndk), as in step 8 of reaction sequence 40.
3) dUTP <=> dUMP. dUTP + H2O <=> dUMP + Diphosphate (R02100, EC 3.6.1.23). Catalysed by dUTP diphosphatase: dut (RT717_20910).
4) dUMP <=> dTMP. dUMP + 5,10-Methylenetetrahydrofolate <=> Dihydrofolate + dTMP (R02101, EC 2.1.1.45). Catalysed by thymidylate synthase: thyA (RT717_11865).
5) dTMP <=> dTDP. Reaction R02094.
6) dTDP <=> dTTP. ATP + dTDP <=> ADP + dTTP (R02093, EC 2.7.4.6). Catalysed by nucleoside-diphosphate kinase: ndk.

## Reaction sequence 42 (genes listed for only part of it)
1) D-Fructose 6-phosphate <=> D-Glucosamine 6-phosphate. L-Glutamine + D-Fructose 6-phosphate <=> L-Glutamate + D-Glucosamine 6-phosphate (R00768, EC 2.6.1.16). Catalysed by glutamine---fructose-6-phosphate transaminase (isomerizing): glmS (RT717_27010).
2) D-Glucosamine 6-phosphate <=> alpha-D-Glucosamine 1-phosphate. Reaction R02060.
3) alpha-D-Glucosamine 1-phosphate <=> N-Acetyl-alpha-D-glucosamine 1-phosphate. Reaction R05332.
4) N-Acetyl-alpha-D-glucosamine 1-phosphate <=> UDP-N-acetyl-alpha-D-glucosamine. Reaction R00416.
5) UDP-N-acetyl-alpha-D-glucosamine <=> UDP-N-acetyl-3-(1-carboxyvinyl)-D-glucosamine. Phosphoenolpyruvate + UDP-N-acetyl-alpha-D-glucosamine <=> UDP-N-acetyl-3-(1-carboxyvinyl)-D-glucosamine + Orthophosphate (R00660, EC 2.5.1.7). Catalysed by UDP-N-acetylglucosamine 1-carboxyvinyltransferase: RT717_20050.
6) UDP-N-acetyl-3-(1-carboxyvinyl)-D-glucosamine <=> UDP-N-acetylmuramate. UDP-N-acetylmuramate + NAD+ <=> UDP-N-acetyl-3-(1-carboxyvinyl)-D-glucosamine + NADH + H+ (R03191, EC 1.3.1.98). Catalysed by UDP-N-acetylmuramate dehydrogenase: murB (RT717_13535), murB (RT717_20030). Alternatively: UDP-N-acetylmuramate + NADP+ <=> UDP-N-acetyl-3-(1-carboxyvinyl)-D-glucosamine + NADPH + H+ (R03192, EC 1.3.1.98). Catalysed by UDP-N-acetylmuramate dehydrogenase: murB.

## Reaction sequence 43 (genes listed for only part of it)
1) Phosphoenolpyruvate <=> (2R)-O-Phospho-3-sulfolactate. (2R)-O-Phospho-3-sulfolactate <=> Sulfite + Phosphoenolpyruvate (R07476, EC 4.4.1.19). Catalysed by phosphosulfolactate synthase: RT717_22010.
2) (2R)-O-Phospho-3-sulfolactate <=> (2R)-3-Sulfolactate. (2R)-O-Phospho-3-sulfolactate + H2O <=> (2R)-3-Sulfolactate + Orthophosphate (R05789, EC 3.1.3.71). Catalysed by 2-phosphosulfolactate phosphatase: RT717_18665.
3) (2R)-3-Sulfolactate <=> 3-Sulfopyruvate. (2R)-3-Sulfolactate + NAD+ <=> 3-Sulfopyruvate + NADH + H+ (R07136, EC 1.1.1.37). Catalysed by malate dehydrogenase: mdh.
4) 3-Sulfopyruvate <=> Sulfoacetaldehyde. Reaction R05774.
5) Sulfoacetaldehyde <=> Coenzyme M. Reaction R09153.

## Reaction sequence 44 (genes listed for only part of it)
1) UMP <=> UDP. ATP + UMP <=> ADP + UDP (R00158, EC 2.7.4.22). Catalysed by uridylate kinase: pyrH (RT717_19215).
2) UDP <=> UTP. ATP + UDP <=> ADP + UTP (R00156, EC 2.7.4.6). Catalysed by nucleoside-diphosphate kinase: ndk.
3) UTP <=> CTP. Reaction R00571 or R00573.
4) CTP <=> CDP. ATP + CDP <=> ADP + CTP (R00570, EC 2.7.4.6). Catalysed by nucleoside-diphosphate kinase: ndk.

## Reaction sequence 45 (genes listed for only part of it)
1) D-Glucuronate <=> D-Fructuronate (R01482, EC 5.3.1.12). Catalysed by glucuronate isomerase: uxaC (RT717_06500), uxaC (RT717_09605).
2) D-Fructuronate <=> D-Mannonate. Reaction R02454.
3) D-Mannonate <=> 2-Dehydro-3-deoxy-D-gluconate. D-Mannonate <=> 2-Dehydro-3-deoxy-D-gluconate + H2O (R05606, EC 4.2.1.8). Catalysed by mannonate dehydratase: uxuA (RT717_08200).
4) 2-Dehydro-3-deoxy-D-gluconate <=> 2-Dehydro-3-deoxy-6-phospho-D-gluconate. Reaction R01541.
5) 2-Dehydro-3-deoxy-6-phospho-D-gluconate <=> Pyruvate + D-Glyceraldehyde 3-phosphate. 2-Dehydro-3-deoxy-6-phospho-D-gluconate <=> D-Glyceraldehyde 3-phosphate + Pyruvate (R05605, EC 4.1.2.14). Catalysed by 2-dehydro-3-deoxyphosphogluconate aldolase / (4S)-4-hydroxy-2-oxoglutarate aldolase: RT717_20255.

## Reaction sequence 46 (genes listed for only part of it)
1) L-Tyrosine <=> 3-(4-Hydroxyphenyl)pyruvate. Reaction R00734 or R00729.
2) 3-(4-Hydroxyphenyl)pyruvate <=> Homogentisate. 3-(4-Hydroxyphenyl)pyruvate + Oxygen <=> Homogentisate + CO2 (R02521, EC 1.13.11.27). Catalysed by 4-hydroxyphenylpyruvate dioxygenase: hppD (RT717_22350).
3) Homogentisate <=> 4-Maleylacetoacetate. Homogentisate + Oxygen <=> 4-Maleylacetoacetate (R02519, EC 1.13.11.5). Catalysed by homogentisate 1,2-dioxygenase: RT717_27810.
4) 4-Maleylacetoacetate <=> 4-Fumarylacetoacetate. Reaction R03181.
5) 4-Fumarylacetoacetate <=> Acetoacetate + Fumarate. Acetoacetate + Fumarate <=> 4-Fumarylacetoacetate + H2O (R01364, EC 3.7.1.2). Catalysed by fumarylacetoacetase: fahA (RT717_05060).

## Reaction sequence 47 (genes listed for only part of it)
1) 3-Methyl-2-oxobutanoic acid <=> 2-Dehydropantoate. 5,10-Methylenetetrahydrofolate + 3-Methyl-2-oxobutanoic acid + H2O <=> Tetrahydrofolate + 2-Dehydropantoate (R01226, EC 2.1.2.11). Catalysed by 3-methyl-2-oxobutanoate hydroxymethyltransferase: panB (RT717_21915).
2) 2-Dehydropantoate <=> (R)-Pantoate. Reaction R02472.
3) New starting compound: Spermine <=> 3-Aminopropanal. Reaction R09076.
4) 3-Aminopropanal <=> beta-Alanine. 3-Aminopropanal + NAD+ + H2O <=> beta-Alanine + NADH + H+ (R00904, EC 1.2.1.3). Catalysed by aldehyde dehydrogenase (NAD+): RT717_25065.
5) (R)-Pantoate + beta-Alanine <=> Pantothenate. ATP + (R)-Pantoate + beta-Alanine <=> AMP + Diphosphate + Pantothenate (R02473, EC 6.3.2.1). Catalysed by pantoate--beta-alanine ligase: panC (RT717_27025).

## Reaction sequence 48 (genes listed for only part of it)
1) L-Methionine <=> S-Adenosyl-L-methionine. Orthophosphate + Diphosphate + S-Adenosyl-L-methionine <=> ATP + L-Methionine + H2O (R00177, EC 2.5.1.6). Catalysed by S-adenosylmethionine synthetase: metK (RT717_25550).
2) S-Adenosyl-L-methionine <=> S-Adenosyl-L-homocysteine. Reaction R04858.
3) S-Adenosyl-L-homocysteine <=> L-Homocysteine. S-Adenosyl-L-homocysteine + H2O <=> Adenosine + L-Homocysteine (R00192, EC 3.13.2.1). Catalysed by adenosylhomocysteinase: ahcY (RT717_19250).
4) L-Serine + L-Homocysteine <=> L-Cystathionine. Reaction R01290.

## Reaction sequence 49 (genes listed for only part of it)
1) D-Galactose <=> alpha-D-Galactose. Reaction R10619.
2) alpha-D-Galactose <=> alpha-D-Galactose 1-phosphate. ATP + alpha-D-Galactose <=> ADP + alpha-D-Galactose 1-phosphate (R01092, EC 2.7.1.6). Catalysed by galactokinase: galK (RT717_17405).
3) alpha-D-Galactose 1-phosphate + UDP-glucose <=> UDP-alpha-D-galactose + D-Glucose 1-phosphate. Reaction R00955.
4) UDP-alpha-D-galactose <=> UDP-glucose. UDP-glucose <=> UDP-alpha-D-galactose (R00291, EC 5.1.3.2). Catalysed by UDP-glucose 4-epimerase: RT717_24765.

## Reaction sequence 50
1) Starch <=> D-Glucose 1-phosphate. Starch + Orthophosphate <=> Amylose + D-Glucose 1-phosphate (R02111, EC 2.4.1.1). Catalysed by glycogen phosphorylase: glgP (RT717_20550); 4-alpha-glucanotransferase: RT717_13130.
2) D-Glucose 1-phosphate <=> D-Glucose 6-phosphate (R08639, EC 5.4.2.2). Catalysed by phosphoglucomutase: RT717_06440.

## Reaction sequence 51 (genes listed for only part of it)
1) GMP <=> Guanosine. GMP + H2O <=> Guanosine + Orthophosphate (R01227, EC 3.1.3.5). Catalysed by 5'/3'-nucleotidase: surE (RT717_01545).
2) Guanosine <=> Guanine. Guanosine + Orthophosphate <=> Guanine + alpha-D-Ribose 1-phosphate (R02147, EC 2.4.2.1). Catalysed by purine-nucleoside phosphorylase: RT717_17560.
3) Guanine <=> Xanthine. Reaction R01676.
4) Xanthine <=> Urate. Reaction R02103 or R02107.

## Reaction sequence 52 (genes listed for only part of it)
1) UDP-N-acetyl-alpha-D-glucosamine <=> UDP-N-acetyl-2-amino-2-deoxy-D-glucuronate. Reaction R00421.
2) UDP-N-acetyl-2-amino-2-deoxy-D-glucuronate <=> UDP-N-acetyl-D-galactosaminuronic acid (R08706, EC 5.1.3.45). Catalysed by UDP-N-acetylglucosamine/UDP-N-acetyl-alpha-D-glucosaminouronate 4-epimerase: RT717_20075.
3) From the substrate of step 1: UDP-N-acetyl-alpha-D-glucosamine <=> UDP-N-acetyl-D-galactosamine (R00418, EC 5.1.3.7). Catalysed by UDP-N-acetylglucosamine/UDP-N-acetyl-alpha-D-glucosaminouronate 4-epimerase: RT717_20075.
4) UDP-N-acetyl-D-galactosamine <=> UDP-N-acetyl-D-galactosaminuronic acid. Reaction R06894.

## Further reactions
  (S)-Methylmalonyl-CoA <=> (R)-Methylmalonyl-CoA. (R)-Methylmalonyl-CoA <=> (S)-Methylmalonyl-CoA (R02765, EC 5.1.99.1). Catalysed by methylmalonyl-CoA/ethylmalonyl-CoA epimerase: mce (RT717_00455).
  2-Hydroxymuconate semialdehyde <=> 2-Hydroxymuconate. 2-Hydroxymuconate semialdehyde + NAD+ + H2O <=> 2-Hydroxymuconate + NADH + H+ (R02762, EC 1.2.1.85). Catalysed by aminomuconate-semialdehyde/2-hydroxymuconate-6-semialdehyde dehydrogenase: RT717_22255.
  2-Hydroxy-5-methyl-cis,cis-muconic semialdehyde <=> 2-Hydroxy-5-methyl-cis,cis-muconate. 2-Hydroxy-5-methyl-cis,cis-muconic semialdehyde + NAD+ + H2O <=> 2-Hydroxy-5-methyl-cis,cis-muconate + NADH + H+ (R05353, EC 1.2.1.85). Catalysed by aminomuconate-semialdehyde/2-hydroxymuconate-6-semialdehyde dehydrogenase: RT717_22255.
  3-Oxo-OPC8-CoA <=> OPC6-CoA. OPC6-CoA + Acetyl-CoA <=> CoA + 3-Oxo-OPC8-CoA (R07891, EC 2.3.1.16). Catalysed by acetyl-CoA acyltransferase: RT717_24270.
  3-Oxo-OPC6-CoA <=> OPC4-CoA. OPC4-CoA + Acetyl-CoA <=> CoA + 3-Oxo-OPC6-CoA (R07895, EC 2.3.1.16). Catalysed by acetyl-CoA acyltransferase: RT717_24270.
  3-Oxo-OPC4-CoA <=> (+)-7-Isojasmonic acid CoA. (+)-7-Isojasmonic acid CoA + Acetyl-CoA <=> CoA + 3-Oxo-OPC4-CoA (R07899, EC 2.3.1.16). Catalysed by acetyl-CoA acyltransferase: RT717_24270.
  (2S)-Ethylmalonyl-CoA <=> (2R)-Ethylmalonyl-CoA (R09979, EC 5.1.99.1). Catalysed by methylmalonyl-CoA/ethylmalonyl-CoA epimerase: mce.
  2-Oxoglutarate <=> L-Glutamate. L-Glutamate + NADP+ + H2O <=> 2-Oxoglutarate + Ammonia + NADPH + H+ (R00248, EC 1.4.1.13, 1.4.1.4). Catalysed by glutamate dehydrogenase (NADP+): gdhA (RT717_23965); glutamate synthase (NADPH) large chain: gltB (RT717_25435).
  D-Erythrose 4-phosphate + Glycerone phosphate <=> Sedoheptulose 1,7-bisphosphate. Sedoheptulose 1,7-bisphosphate <=> Glycerone phosphate + D-Erythrose 4-phosphate (R01829, EC 4.1.2.13). Catalysed by fructose-bisphosphate aldolase, class II: fbaA.
  7,8-Dihydroneopterin <=> 6-(Hydroxymethyl)-7,8-dihydropterin. 7,8-Dihydroneopterin <=> Glycolaldehyde + 6-(Hydroxymethyl)-7,8-dihydropterin (R03504, EC 4.1.2.25). Catalysed by 7,8-dihydroneopterin aldolase/epimerase/oxygenase: folB (RT717_18720).
  6-(Hydroxymethyl)-7,8-dihydropterin <=> 6-Hydroxymethyl-7,8-dihydropterin diphosphate. ATP + 6-(Hydroxymethyl)-7,8-dihydropterin <=> AMP + 6-Hydroxymethyl-7,8-dihydropterin diphosphate (R03503, EC 2.7.6.3). Catalysed by 2-amino-4-hydroxy-6-hydroxymethyldihydropteridine diphosphokinase: folK (RT717_17940).
  6-(Hydroxymethyl)-7,8-dihydropterin <=> Dihydropteroate. 6-(Hydroxymethyl)-7,8-dihydropterin + 4-Aminobenzoate <=> Dihydropteroate + H2O (R03066, EC 2.5.1.15). Catalysed by dihydropteroate synthase: folP (RT717_28195).
  6-Hydroxymethyl-7,8-dihydropterin diphosphate <=> Dihydropteroate. 6-Hydroxymethyl-7,8-dihydropterin diphosphate + 4-Aminobenzoate <=> Diphosphate + Dihydropteroate (R03067, EC 2.5.1.15). Catalysed by dihydropteroate synthase: folP.
  Uroporphyrinogen III <=> Precorrin 2. 2 S-Adenosyl-L-methionine + Uroporphyrinogen III <=> 2 S-Adenosyl-L-homocysteine + Precorrin 2 (R03194, EC 2.1.1.107). Catalysed by uroporphyrin-III C-methyltransferase: cobA (RT717_07800), cobA (RT717_21525).
  15-cis-Phytoene <=> all-trans-Phytofluene. 15-cis-Phytoene + Acceptor <=> all-trans-Phytofluene + Reduced acceptor (R09692, EC 1.3.99.28, 1.3.99.29, 1.3.99.31). Catalysed by phytoene desaturase: crtI (RT717_26920).
  all-trans-Phytofluene <=> all-trans-zeta-Carotene. all-trans-Phytofluene + Acceptor <=> all-trans-zeta-Carotene + Reduced acceptor (R04787, EC 1.3.99.28, 1.3.99.29, 1.3.99.31). Catalysed by phytoene desaturase: crtI.
  all-trans-zeta-Carotene <=> all-trans-Neurosporene. all-trans-zeta-Carotene + Reduced acceptor + Oxygen <=> all-trans-Neurosporene + 2 H2O + Acceptor (R04798, EC 1.3.99.26, 1.3.99.28, 1.3.99.31). Catalysed by phytoene desaturase: crtI.
  all-trans-Neurosporene <=> Lycopene. all-trans-Neurosporene + Reduced acceptor + Oxygen <=> Lycopene + Acceptor + 2 H2O (R04800, EC 1.3.99.26, 1.3.99.31). Catalysed by phytoene desaturase: crtI.
  5-Aminopentanoate <=> 5-Oxopentanoate. 5-Aminopentanoate + 2-Oxoglutarate <=> 5-Oxopentanoate + L-Glutamate (R02274, EC 2.6.1.48). Catalysed by 4-aminobutyrate aminotransferase / (S)-3-amino-2-methylpropionate transaminase / 5-aminovalerate transaminase: RT717_12095.
  Isochorismate <=> 2-Succinyl-5-enolpyruvyl-6-hydroxy-3-cyclohexene-1-carboxylate. Isochorismate + 2-Oxoglutarate <=> 2-Succinyl-5-enolpyruvyl-6-hydroxy-3-cyclohexene-1-carboxylate + CO2 (R08165, EC 2.2.1.9). Catalysed by 2-succinyl-5-enolpyruvyl-6-hydroxy-3-cyclohexene-1-carboxylate synthase: menD (RT717_08540).
  2-Succinylbenzoyl-CoA <=> 1,4-Dihydroxy-2-naphthoyl-CoA. 2-Succinylbenzoyl-CoA <=> 1,4-Dihydroxy-2-naphthoyl-CoA + H2O (R07263, EC 4.1.3.36). Catalysed by naphthoate synthase: menB (RT717_08535).
  Glycine <=> L-Serine. 5,10-Methylenetetrahydrofolate + Glycine + H2O <=> Tetrahydrofolate + L-Serine (R00945, EC 2.1.2.1). Catalysed by glycine hydroxymethyltransferase: glyA (RT717_23655).
  Hydroxypyruvate <=> D-Glycerate. D-Glycerate + NAD+ <=> Hydroxypyruvate + NADH + H+ (R01388, EC 1.1.1.81). Catalysed by glyoxylate/hydroxypyruvate reductase: RT717_12435.
  D-Glycerate <=> 2-Phospho-D-glycerate. D-Glycerate + ATP <=> 2-Phospho-D-glycerate + ADP (R08572, EC 2.7.1.165). Catalysed by glycerate 2-kinase: RT717_17025.
  UDP-N-acetyl-alpha-D-glucosamine <=> UDP-3-O-(3-hydroxytetradecanoyl)-N-acetylglucosamine. (3R)-3-Hydroxytetradecanoyl-[acyl-carrier protein] + UDP-N-acetyl-alpha-D-glucosamine <=> Acyl-carrier protein + UDP-3-O-(3-hydroxytetradecanoyl)-N-acetylglucosamine (R04567, EC 2.3.1.129). Catalysed by UDP-N-acetylglucosamine acyltransferase: lpxA (RT717_03320).
  UDP-3-O-(3-hydroxytetradecanoyl)-N-acetylglucosamine <=> UDP-3-O-(3-hydroxytetradecanoyl)-D-glucosamine. UDP-3-O-(3-hydroxytetradecanoyl)-N-acetylglucosamine + H2O <=> UDP-3-O-(3-hydroxytetradecanoyl)-D-glucosamine + Acetate (R04587, EC 3.5.1.108). Catalysed by UDP-3-O-[3-hydroxymyristoyl] N-acetylglucosamine deacetylase / 3-hydroxyacyl-[acyl-carrier-protein] dehydratase: RT717_03325.
  UDP-3-O-(3-hydroxytetradecanoyl)-D-glucosamine <=> UDP-2,3-bis(3-hydroxytetradecanoyl)glucosamine. UDP-3-O-(3-hydroxytetradecanoyl)-D-glucosamine + (3R)-3-Hydroxytetradecanoyl-[acyl-carrier protein] <=> UDP-2,3-bis(3-hydroxytetradecanoyl)glucosamine + Acyl-carrier protein (R04550, EC 2.3.1.191). Catalysed by UDP-3-O-[3-hydroxymyristoyl] glucosamine N-acyltransferase: lpxD (RT717_03330).
  UDP-2,3-bis(3-hydroxytetradecanoyl)glucosamine + Lipid X <=> Lipid A disaccharide. UDP-2,3-bis(3-hydroxytetradecanoyl)glucosamine + Lipid X <=> UDP + Lipid A disaccharide (R04606, EC 2.4.1.182). Catalysed by lipid-A-disaccharide synthase: lpxB (RT717_20345).
  Lipid A disaccharide <=> 2,3,2'3'-Tetrakis(3-hydroxytetradecanoyl)-D-glucosaminyl-1,6-beta-D-glucosamine 1,4'-bisphosphate. ATP + Lipid A disaccharide <=> ADP + 2,3,2'3'-Tetrakis(3-hydroxytetradecanoyl)-D-glucosaminyl-1,6-beta-D-glucosamine 1,4'-bisphosphate (R04657, EC 2.7.1.130). Catalysed by tetraacyldisaccharide 4'-kinase: lpxK (RT717_08570).
  alpha-D-Glucose 6-phosphate <=> beta-D-Glucose 6-phosphate (R02739, EC 5.3.1.9). Catalysed by glucose-6-phosphate isomerase: pgi.
  Hydroxypyruvate <=> D-Glycerate. D-Glycerate + NADP+ <=> Hydroxypyruvate + NADPH + H+ (R01392, EC 1.1.1.79, 1.1.1.81). Catalysed by glyoxylate/hydroxypyruvate reductase: RT717_12435.
  GTP <=> 2,5-Diamino-6-(5-phospho-D-ribosylamino)pyrimidin-4(3H)-one. GTP + 4 H2O <=> Formate + 2,5-Diamino-6-(5-phospho-D-ribosylamino)pyrimidin-4(3H)-one + 2 Orthophosphate (R00425, EC 3.5.4.25). Catalysed by 3,4-dihydroxy 2-butanone 4-phosphate synthase / GTP cyclohydrolase II: RT717_01535.
  2,5-Diamino-6-(5-phospho-D-ribosylamino)pyrimidin-4(3H)-one <=> 5-Amino-6-(5'-phosphoribosylamino)uracil. 2,5-Diamino-6-(5-phospho-D-ribosylamino)pyrimidin-4(3H)-one + H2O <=> 5-Amino-6-(5'-phosphoribosylamino)uracil + Ammonia (R03459, EC 3.5.4.26). Catalysed by diaminohydroxyphosphoribosylaminopyrimidine deaminase / 5-amino-6-(5-phosphoribosylamino)uracil reductase: ribD (RT717_25750).
  5-Amino-6-(5'-phosphoribosylamino)uracil <=> 5-Amino-6-(5'-phospho-D-ribitylamino)uracil. 5-Amino-6-(5'-phospho-D-ribitylamino)uracil + NADP+ <=> 5-Amino-6-(5'-phosphoribosylamino)uracil + NADPH + H+ (R03458, EC 1.1.1.193). Catalysed by diaminohydroxyphosphoribosylaminopyrimidine deaminase / 5-amino-6-(5-phosphoribosylamino)uracil reductase: ribD.
  D-Ribulose 5-phosphate <=> L-3,4-Dihydroxybutan-2-one 4-phosphate. D-Ribulose 5-phosphate <=> L-3,4-Dihydroxybutan-2-one 4-phosphate + Formate (R07281, EC 4.1.99.12). Catalysed by 3,4-dihydroxy 2-butanone 4-phosphate synthase / GTP cyclohydrolase II: RT717_01535.
  5-Amino-6-(1-D-ribitylamino)uracil + L-3,4-Dihydroxybutan-2-one 4-phosphate <=> 6,7-Dimethyl-8-(D-ribityl)lumazine. 5-Amino-6-(1-D-ribitylamino)uracil + L-3,4-Dihydroxybutan-2-one 4-phosphate <=> 6,7-Dimethyl-8-(D-ribityl)lumazine + 2 H2O + Orthophosphate (R04457, EC 2.5.1.78). Catalysed by 6,7-dimethyl-8-ribityllumazine synthase: ribH (RT717_22685).
  Riboflavin <=> FMN. ATP + Riboflavin <=> ADP + FMN (R00549, EC 2.7.1.26). Catalysed by riboflavin kinase / FMN adenylyltransferase: RT717_13820.
  FMN <=> FAD. ATP + FMN <=> Diphosphate + FAD (R00161, EC 2.7.7.2). Catalysed by riboflavin kinase / FMN adenylyltransferase: RT717_13820.
  Thiamin monophosphate <=> Thiamin diphosphate. ATP + Thiamin monophosphate <=> ADP + Thiamin diphosphate (R00617, EC 2.7.4.16). Catalysed by thiamine-monophosphate kinase: thiL (RT717_00450).
  Demethylmenaquinol <=> Menaquinol. Demethylmenaquinol + S-Adenosyl-L-methionine <=> Menaquinol + S-Adenosyl-L-homocysteine (R09736, EC 2.1.1.163). Catalysed by demethylmenaquinone methyltransferase / 2-methoxy-6-polyprenyl-1,4-benzoquinol methylase: ubiE (RT717_05845).
  2-Methoxy-6-all-trans-polyprenyl-1,4-benzoquinol <=> 5-Methoxy-2-methyl-3-(all-trans-polyprenyl)benzene-1,4-diol. S-Adenosyl-L-methionine + 2-Methoxy-6-all-trans-polyprenyl-1,4-benzoquinol <=> S-Adenosyl-L-homocysteine + 5-Methoxy-2-methyl-3-(all-trans-polyprenyl)benzene-1,4-diol (R09737, EC 2.1.1.201). Catalysed by demethylmenaquinone methyltransferase / 2-methoxy-6-polyprenyl-1,4-benzoquinol methylase: ubiE.
  UDP-glucose <=> UDP-glucuronate. UDP-glucose + H2O + 2 NAD+ <=> UDP-glucuronate + 2 NADH + 2 H+ (R00286, EC 1.1.1.22). Catalysed by UDPglucose 6-dehydrogenase: RT717_26705.
  D-Glucuronate <=> L-Gulonate. L-Gulonate + NADP+ <=> D-Glucuronate + NADPH + H+ (R01481, EC 1.1.1.2). Catalysed by alcohol dehydrogenase (NADP+): RT717_12970.
  (3S)-3-Hydroxyadipyl-CoA <=> 3-Oxoadipyl-CoA. (3S)-3-Hydroxyadipyl-CoA + NAD+ <=> 3-Oxoadipyl-CoA + NADH + H+ (R06941, EC 1.1.1.157). Catalysed by 3-hydroxybutyryl-CoA dehydrogenase: RT717_11905.
  3-Oxoadipyl-CoA <=> Succinyl-CoA. Succinyl-CoA + Acetyl-CoA <=> CoA + 3-Oxoadipyl-CoA (R00829, EC 2.3.1.16). Catalysed by acetyl-CoA acyltransferase: RT717_24270.
  3,4-Dihydroxy-L-phenylalanine <=> 4,5-seco-Dopa. 3,4-Dihydroxy-L-phenylalanine + Oxygen <=> 4,5-seco-Dopa (R08836, EC 1.13.11.-). Catalysed by 4,5-DOPA dioxygenase extradiol: ygiD (RT717_20275).
  Coproporphyrin III <=> Fe-coproporphyrin III. Fe-coproporphyrin III + 2 H+ <=> Coproporphyrin III + Fe2+ (R11329, EC 4.99.1.9). Catalysed by protoporphyrin/coproporphyrin ferrochelatase: hemH.
  (Z)-But-2-ene-1,2,3-tricarboxylate <=> (2S,3R)-3-Hydroxybutane-1,2,3-tricarboxylate. (2S,3R)-3-Hydroxybutane-1,2,3-tricarboxylate <=> (Z)-But-2-ene-1,2,3-tricarboxylate + H2O (R04425, EC 4.2.1.99). Catalysed by aconitate hydratase A / 2-methylisocitrate dehydratase: acnA.
  D-Mannose 6-phosphate <=> D-Mannose 1-phosphate (R01818, EC 5.4.2.8). Catalysed by phosphomannomutase: glmM (RT717_23560).
  Indoleglycerol phosphate <=> Indole. Indoleglycerol phosphate <=> Indole + D-Glyceraldehyde 3-phosphate (R02340, EC 4.2.1.20). Catalysed by tryptophan synthase alpha chain: trpA; tryptophan synthase beta chain: trpB.

Name of this pathway: Metabolic pathways - Imperialibacter roseus
KEGG pathway iro01100
